Proline Biosynthesis in Thermotoga maritima MSB8
Subsystem of iLJ478 (SBRG/bigg_models_data), a genome-scale metabolic model of Thermotoga maritima MSB8. It holds 7 reactions and 7 genes.

1. L-erythro-4-Hydroxyglutamate:2-oxoglutarate aminotransferase, EC 2.6.1.23
   2-Oxoglutarate + L-erythro-4-Hydroxyglutamate -> 4-Hydroxy-2-oxoglutarate + L-Glutamate  (cytosol)
   Genes: TM_1698 or TM_1255

2. glutamate 5-kinase, EC 2.7.2.11
   ATP + L-Glutamate -> ADP + L-Glutamate 5-phosphate  (cytosol)
   Genes: TM_0294

3. glutamate-5-semialdehyde dehydrogenase, EC 1.2.1.41
   L-Glutamate 5-phosphate + H+ + NADPH -> L-Glutamate 5-semialdehyde + NADP+ + Phosphate  (cytosol)
   Genes: TM_0293

4. L-glutamate 5-semialdehyde dehydratase, reversible
   L-Glutamate 5-semialdehyde <-> 1-Pyrroline-5-carboxylate + H+ + H2O  (cytosol)
   Genes: S_0001

5. pyrroline-5-carboxylase reductase (NADP) reversible
   1-Pyrroline-5-carboxylate + 2 H+ + NADPH <-> NADP+ + L-Proline  (cytosol)
   Genes: TM_0578

6. L-hydroxyproline reductase (NADP), EC 1.5.1.12, 1.5.1.2
   L-1-Pyrroline-3-hydroxy-5-carboxylate + 2 H+ + NADPH -> trans-4-Hydroxy-L-proline + NADP+  (cytosol)
   Genes: TM_0578

7. ornithine transaminase, EC 2.6.1.13
   2-Oxoglutarate + Ornithine -> L-Glutamate + L-Glutamate 5-semialdehyde  (cytosol)
   Genes: TM_1785

Genes: TM_1698, TM_1255, S_0001, TM_0293, TM_0294, TM_0578, TM_1785